# Cardiolipin Biosynthesis CL(15:0/16:0/18:1(9Z)/20:1(11Z)) (SMP0097810, PW098833)

Organism: Drosophila melanogaster
Category: Metabolite Pathway / Metabolic

## Summary
Cardiolipin (CL) is an important component of the inner mitochondrial membrane where it constitutes about 20% of the total lipid composition. It is essential for the optimal function of numerous enzymes that are involved in mitochondrial energy metabolism (Wikipedia). Cardiolipin biosynthesis occurs mainly in the mitochondria, but there also exists an alternative synthesis route for CDP-diacylglycerol that takes place in the endoplasmic reticulum. This second route may supplement this pathway. All membrane-localized enzymes are coloured dark green in the image. First, dihydroxyacetone phosphate (or glycerone phosphate) from glycolysis is used by the cytosolic enzyme glycerol-3-phosphate dehydrogenase [NAD(+)] to synthesize sn-glycerol 3-phosphate. Second, the mitochondrial outer membrane enzyme glycerol-3-phosphate acyltransferase esterifies an acyl-group to the sn-1 position of sn-glycerol 3-phosphate to form 1-acyl-sn-glycerol 3-phosphate (lysophosphatidic acid or LPA). Third, the enzyme 1-acyl-sn-glycerol-3-phosphate acyltransferase converts LPA into phosphatidic acid (PA or 1,2-diacyl-sn-glycerol 3-phosphate) by esterifying an acyl-group to the sn-2 position of the glycerol backbone. PA is then transferred to the inner mitochondrial membrane to continue cardiolipin synthesis. Fourth, magnesium-dependent phosphatidate cytidylyltransferase catalyzes the conversion of PA into CDP-diacylglycerol. Fifth, CDP-diacylglycerol--glycerol-3-phosphate 3-phosphatidyltransferase synthesizes phosphatidylglycerophosphate (PGP). Sixth, phosphatidylglycerophosphatase and protein-tyrosine phosphatase dephosphorylates PGP to form phosphatidylglycerol (PG). Last, cardiolipin synthase catalyzes the synthesis of cardiolipin by transferring a phosphatidyl group from a second CDP-diacylglycerol to PG. It requires a divalent metal cation cofactor.

## Proteins
Phosphatidate cytidylyltransferase (CdsA-RA, B6IDT4); BcDNA.GH07066 (mino, Q9Y137); 1-acyl-sn-glycerol-3-phosphate acyltransferase (Agpat1, Q9VYJ4); Glycerol-3-phosphate dehydrogenase [NAD(+)], cytoplasmic (Gpdh, Q9VML0); CDP-diacylglycerol--glycerol-3-phosphate 3-phosphatidyltransferase (PL D, Q9VE36); Phosphatidylglycerophosphatase and protein-tyrosine phosphatase 1 (PTPMT1, Q9VCI6); Probable cardiolipin synthase (CMP-forming) (CLS, Q9VBN4)

## Metabolites
CDP-DG(15:0/16:0); CDP-DG(18:1(9Z)/20:1(11Z)); CL(15:0/16:0/18:1(9Z)/20:1(11Z)); Coenzyme A; Cytidine monophosphate; Cytidine triphosphate; Dihydroxyacetone phosphate; Glycerol 3-phosphate; Hydrogen Ion; LPA(15:0/0:0); NAD; NADH; PA(15:0/16:0); PG(15:0/16:0); PGP(15:0/16:0); Palmityl-CoA; Pentadecanoyl-CoA; Phosphate; Pyrophosphate; Water

## Steps
1. NADH + Dihydroxyacetone phosphate + Hydrogen Ion => NAD + Glycerol 3-phosphate; catalyst: Glycerol-3-phosphate dehydrogenase [NAD(+)], cytoplasmic (Gpdh)
2. Pentadecanoyl-CoA + Glycerol 3-phosphate => Coenzyme A + LPA(15:0/0:0); catalyst: BcDNA.GH07066 (mino)
3. Palmityl-CoA + LPA(15:0/0:0) => Coenzyme A + PA(15:0/16:0); catalyst: 1-acyl-sn-glycerol-3-phosphate acyltransferase (Agpat1)
4. Transport: PA(15:0/16:0) [Mitochondrial Outer Membrane] => PA(15:0/16:0) [Mitochondrial Inner Membrane]
5. Cytidine triphosphate + PA(15:0/16:0) => CDP-DG(15:0/16:0) + Pyrophosphate; catalyst: Phosphatidate cytidylyltransferase (CdsA-RA); EC 2.7.7.41
6. CDP-DG(15:0/16:0) + Glycerol 3-phosphate => Cytidine monophosphate + PGP(15:0/16:0); catalyst: CDP-diacylglycerol--glycerol-3-phosphate 3-phosphatidyltransferase (PL D); EC 2.7.8.5
7. PGP(15:0/16:0) + Water => PG(15:0/16:0) + Phosphate; catalyst: Phosphatidylglycerophosphatase and protein-tyrosine phosphatase 1 (PTPMT1)
8. PG(15:0/16:0) + CDP-DG(18:1(9Z)/20:1(11Z)) => Cytidine monophosphate + CL(15:0/16:0/18:1(9Z)/20:1(11Z)); catalyst: Probable cardiolipin synthase (CMP-forming) (CLS)

## Linked pathways
Glycolysis via Dihydroxyacetone phosphate

## References
PMID 21676256, PMID 22409430, PMID 21985965, PMID 10731132, PMID 12537568, PMID 12537572